Purine metabolism in Helicobacter pylori 26695
Subsystem of iIT341_min_medI_gpr (pvilaca/metabolicmodels), a genome-scale metabolic model of Helicobacter pylori 26695. It holds 3 reactions.

- Adenosine + H2O => Adenine + D-Ribose in the cytosol. adenosine hydrolase (EC 3.2.2.1, 3.2.2.7, 3.2.2.8), no gene assigned.
- Adenine + H+ + H2O => Hypoxanthine + Ammonium in the cytosol. adenine deaminase (EC 3.5.4.2), no gene assigned.
- Guanosine + H2O => Guanine + D-Ribose in the cytosol. gnnuc (EC 3.2.2.1, 3.2.2.8), no gene assigned.